A KEGG organism pathway
Organism: Escherichia coli K-12 MG1655 (Prokaryotes > Bacteria > Enterobacteria > Escherichia)

Genes
rrsH (b0201): 16S ribosomal RNA [K01977]
rrsG (b2591): 16S ribosomal RNA [K01977]
rrsD (b3278): 16S ribosomal RNA [K01977]
rrsC (b3756): 16S ribosomal RNA [K01977]
rrsA (b3851): 16S ribosomal RNA [K01977]
rrsB (b3968): 16S ribosomal RNA [K01977]
rrsE (b4007): 16S ribosomal RNA [K01977]
rrlH (b0204): 23S ribosomal RNA [K01980]
rrlG (b2589): 23S ribosomal RNA [K01980]
rrlD (b3275): 23S ribosomal RNA [K01980]
rrlC (b3758): 23S ribosomal RNA [K01980]
rrlA (b3854): 23S ribosomal RNA [K01980]
rrlB (b3970): 23S ribosomal RNA [K01980]
rrlE (b4009): 23S ribosomal RNA [K01980]
rrfH (b0205): 5S ribosomal RNA [K01985]
rrfG (b2588): 5S ribosomal RNA [K01985]
rrfF (b3272): 5S ribosomal RNA [K01985]
rrfD (b3274): 5S ribosomal RNA [K01985]
rrfC (b3759): 5S ribosomal RNA [K01985]
rrfA (b3855): 5S ribosomal RNA [K01985]
rrfB (b3971): 5S ribosomal RNA [K01985]
rrfE (b4010): 5S ribosomal RNA [K01985]
rpsA (b0911): 30S ribosomal subunit protein S1 [K02945]
rpsB (b0169): 30S ribosomal subunit protein S2 [K02967]
rpsC (b3314): 30S ribosomal subunit protein S3 [K02982]
rpsD (b3296): 30S ribosomal subunit protein S4 [K02986]
rpsE (b3303): 30S ribosomal subunit protein S5 [K02988]
rpsF (b4200): 30S ribosomal subunit protein S6 [K02990]
rpsG (b3341): 30S ribosomal subunit protein S7 [K02992]
rpsH (b3306): 30S ribosomal subunit protein S8 [K02994]
rpsI (b3230): 30S ribosomal subunit protein S9 [K02996]
rpsJ (b3321): 30S ribosomal subunit protein S10 [K02946]
rpsK (b3297): 30S ribosomal subunit protein S11 [K02948]
rpsL (b3342): 30S ribosomal subunit protein S12 [K02950]
rpsM (b3298): 30S ribosomal subunit protein S13 [K02952]
rpsN (b3307): 30S ribosomal subunit protein S14 [K02954]
rpsO (b3165): 30S ribosomal subunit protein S15 [K02956]
rpsP (b2609): 30S ribosomal subunit protein S16 [K02959]
rpsQ (b3311): 30S ribosomal subunit protein S17 [K02961]
rpsR (b4202): 30S ribosomal subunit protein S18 [K02963]
rpsS (b3316): 30S ribosomal subunit protein S19 [K02965]
rpsT (b0023): 30S ribosomal subunit protein S20 [K02968]
rpsU (b3065): 30S ribosomal subunit protein S21 [K02970]
rplA (b3984): 50S ribosomal subunit protein L1 [K02863]
rplB (b3317): 50S ribosomal subunit protein L2 [K02886]
rplC (b3320): 50S ribosomal subunit protein L3 [K02906]
rplD (b3319): 50S ribosomal subunit protein L4 [K02926]
rplE (b3308): 50S ribosomal subunit protein L5 [K02931]
rplF (b3305): 50S ribosomal subunit protein L6 [K02933]
rplI (b4203): 50S ribosomal subunit protein L9 [K02939]
rplJ (b3985): 50S ribosomal subunit protein L10 [K02864]
rplK (b3983): 50S ribosomal subunit protein L11 [K02867]
rplL (b3986): 50S ribosomal subunit protein L12 [K02935]
rplM (b3231): 50S ribosomal subunit protein L13 [K02871]
rplN (b3310): 50S ribosomal subunit protein L14 [K02874]
rplO (b3301): 50S ribosomal subunit protein L15 [K02876]
rplP (b3313): 50S ribosomal subunit protein L16 [K02878]
rplQ (b3294): 50S ribosomal subunit protein L17 [K02879]
rplR (b3304): 50S ribosomal subunit protein L18 [K02881]
rplS (b2606): 50S ribosomal subunit protein L19 [K02884]
rplT (b1716): 50S ribosomal subunit protein L20 [K02887]
rplU (b3186): 50S ribosomal subunit protein L21 [K02888]
rplV (b3315): 50S ribosomal subunit protein L22 [K02890]
rplW (b3318): 50S ribosomal subunit protein L23 [K02892]
rplX (b3309): 50S ribosomal subunit protein L24 [K02895]
rplY (b2185): 50S ribosomal subunit protein L25 [K02897]
rpmA (b3185): 50S ribosomal subunit protein L27 [K02899]
rpmB (b3637): 50S ribosomal subunit protein L28 [K02902]
rpmC (b3312): 50S ribosomal subunit protein L29 [K02904]
rpmD (b3302): 50S ribosomal subunit protein L30 [K02907]
ykgM (b0296): 50S ribosomal subunit protein L31B [K02909]
rpmE (b3936): 50S ribosomal subunit protein L31 [K02909]
rpmF (b1089): 50S ribosomal subunit protein L32 [K02911]
rpmG (b3636): 50S ribosomal subunit protein L33 [K02913]
rpmH (b3703): 50S ribosomal subunit protein L34 [K02914]
rpmI (b1717): 50S ribosomal subunit protein L35 [K02916]
rpmJ (b3299): 50S ribosomal subunit protein L36 [K02919]
ykgO (b4506): 50S ribosomal subunit protein L36B [K02919]

The pathway described above: Ribosome - Escherichia coli K-12 MG1655
KEGG pathway eco03010
Class: Genetic Information Processing > Translation

References
Ban N et al. Placement of protein and RNA structures into a 5 A-resolution map of the 50S ribosomal subunit. Nature 400:841-847 (1999) doi:10.1038/23641
Clemons WM Jr et al. Structure of a bacterial 30S ribosomal subunit at 5.5 A resolution. Nature 400:833-840 (1999) doi:10.1038/23631
Cate JH et al. X-ray crystal structures of 70S ribosome functional complexes. Science 285:2095-2104 (1999) doi:10.1126/science.285.5436.2095
Ban N et al. The complete atomic structure of the large ribosomal subunit at 2.4 A resolution. Science 289:905-920 (2000) doi:10.1126/science.289.5481.905
Nissen P et al. The structural basis of ribosome activity in peptide bond synthesis. Science 289:920-930 (2000) doi:10.1126/science.289.5481.920
Wimberly BT et al. Structure of the 30S ribosomal subunit. Nature 407:327-339 (2000) doi:10.1038/35030006
Carter AP et al. Functional insights from the structure of the 30S ribosomal subunit and its interactions with antibiotics. Nature 407:340-348 (2000) doi:10.1038/35030019
Noeske J et al. High-resolution structure of the Escherichia coli ribosome. Nat Struct Mol Biol 22:336-41 (2015) doi:10.1038/nsmb.2994
Armache JP et al. Promiscuous behaviour of archaeal ribosomal proteins: implications for eukaryotic ribosome evolution. Nucleic Acids Res 41:1284-93 (2013) doi:10.1093/nar/gks1259
Anger AM et al. Structures of the human and Drosophila 80S ribosome. Nature 497:80-5 (2013) doi:10.1038/nature12104
Khatter H et al. Structure of the human 80S ribosome. Nature 520:640-5 (2015) doi:10.1038/nature14427
Naganuma T et al. Structural basis for translation factor recruitment to the eukaryotic/archaeal ribosomes. J Biol Chem 285:4747-56 (2010) doi:10.1074/jbc.M109.068098
